bin_13_unicycler (gzampieri/coco_paper): Arginine and proline metabolism
Organism: an organism or community that the file does not name
24 reactions and 18 genes.
The model file names no subsystems; reactions are grouped by the subsystem or pathway that their identifiers have in BiGG, VMH, KEGG or MetaCyc, so a group may be only a fragment of its pathway.

reaction | equation | compartment | EC | gene rule | PMID
4-aminobutyrate transaminase | 4-Aminobutanoate + 2-Oxoglutarate => L-Glutamate + Succinic semialdehyde | cytosol | 2.6.1.19 | bin_13_unicycler__12_10 | -
N-acetylglutamate synthase | Acetyl-CoA + L-Glutamate => N-Acetyl-L-glutamate + CoA + H+ | cytosol | 2.3.1.1 | bin_13_unicycler__2_275 | -
Acetylglutamate kinase | N-Acetyl-L-glutamate + ATP => N-Acetyl-L-glutamyl 5-phosphate + ADP | cytosol | 2.7.2.8 | bin_13_unicycler__3_370 | -
N-acetyl-g-glutamyl-phosphate reductase | N-Acetyl-L-glutamate 5-semialdehyde + NADP+ + Phosphate <=> N-Acetyl-L-glutamyl 5-phosphate + H+ + NADPH | cytosol | 1.2.1.38 | bin_13_unicycler__3_369 | -
Acetylornithine transaminase | N2-Acetyl-L-ornithine + 2-Oxoglutarate <=> N-Acetyl-L-glutamate 5-semialdehyde + L-Glutamate | cytosol | 2.6.1.11 | bin_13_unicycler__12_10 | -
N-acetylornithine deacetylase | N-Acetyl-L-glutamate 5-semialdehyde + H2O => Acetate + L-Glutamate 5-semialdehyde | cytosol | - | - | -
L-glutamate 5-semialdehyde dehydratase (spontaneous) | L-Glutamate 5-semialdehyde => 1-Pyrroline-5-carboxylate + H+ + H2O | cytosol | - | none (spontaneous) | -
Pyrroline-5-carboxylate reductase | 1-Pyrroline-5-carboxylate + 2 H+ + NADPH => NADP+ + L-Proline | cytosol | 1.5.1.2 | bin_13_unicycler__1_512 | -
Pyrroline-5-carboxylate reductase(nadh) | 1-Pyrroline-5-carboxylate + 2 H+ + NADH => NAD+ + L-Proline | cytosol | 1.5.99.8 | bin_13_unicycler__1_512 | -
Glutamate 5-kinase | ATP + L-Glutamate => ADP + L-Glutamate 5-phosphate | cytosol | 2.7.2.11 | bin_13_unicycler__2_300 | -
Glutamate-5-semialdehyde dehydrogenase | L-Glutamate 5-phosphate + H+ + NADPH => L-Glutamate 5-semialdehyde + NADP+ + Phosphate | cytosol | 1.2.1.41 | bin_13_unicycler__1_245 | -
Glutamate 5 semialdehyde dehydrogenase | L-Glutamate 5-phosphate + H+ + NADH => L-Glutamate 5-semialdehyde + NAD+ + Phosphate | cytosol | 1.2.1.41 | bin_13_unicycler__1_245 | -
Succinate-semialdehyde dehydrogenase (NAD) | H2O + NAD+ + Succinic semialdehyde => 2 H+ + NADH + Succinate | cytosol | 1.2.1.24 | bin_13_unicycler__4_166 | -
Adenosylmethionine decarboxylase | S-Adenosyl-L-methionine + H+ => S-Adenosylmethioninamine + CO2 | cytosol | 4.1.1.50 | bin_13_unicycler__3_276 | -
Spermidine synthase | S-Adenosylmethioninamine + Putrescine => 5-Methylthioadenosine + H+ + Spermidine | cytosol | 2.5.1.16 | bin_13_unicycler__6_112 | -
Methylthioadenosine nucleosidase | 5-Methylthioadenosine + H2O => 5-Methylthio-D-ribose + Adenine | cytosol | 3.2.2.9 | - | -
Carbamoyl-phosphate synthase (glutamine-hydrolysing) | 2 ATP + L-Glutamine + H2O + Bicarbonate => 2 ADP + Carbamoyl phosphate + L-Glutamate + 2 H+ + Phosphate | cytosol | 6.3.5.5 | bin_13_unicycler__12_8 or (bin_13_unicycler__12_8 and bin_13_unicycler__12_9) or (bin_13_unicycler__12_9 and bin_13_unicycler__1_612) | -
Ornithine carbamoyltransferase | Carbamoyl phosphate + Ornithine <=> L-Citrulline + H+ + Phosphate | cytosol | 2.1.3.3 | bin_13_unicycler__12_7 | -
Argininosuccinate synthase | L-Aspartate + ATP + L-Citrulline => AMP + N(omega)-(L-Arginino)succinate + H+ + Diphosphate | cytosol | 6.3.4.5 | bin_13_unicycler__1_300 | -
Argininosuccinate lyase | N(omega)-(L-Arginino)succinate <=> L-Arginine + Fumarate | cytosol | 4.3.2.1 | bin_13_unicycler__1_299 | -
Arginine decarboxylase | L-Arginine + H+ => Agmatine + CO2 | cytosol | 4.1.1.19 | bin_13_unicycler__6_113 | -
Agmatinase | Agmatine + H2O => Putrescine + Urea | cytosol | 3.5.3.11 | bin_13_unicycler__6_111 | -
Ornithine Decarboxylase | H+ + Ornithine => CO2 + Putrescine | cytosol | 4.1.1.17 | bin_13_unicycler__6_113 | -
Ornithine transaminase | 2-Oxoglutarate + Ornithine => L-Glutamate + L-Glutamate 5-semialdehyde | cytosol | 2.6.1.13 | bin_13_unicycler__12_10 | -